One subsystem of Zymomonas_mobilis_subsp__mobilis_ATCC_10988_SEED_model (sandialabs/RetSynth), a genome-scale metabolic model of Zymomonas mobilis: 16 reactions and 19 genes.
The model file names no subsystems; reactions are grouped by the subsystem or pathway that their identifiers have in BiGG, VMH, KEGG or MetaCyc, so a group may be only a fragment of its pathway.

- NADP + L-Homoserine <-> H+ + L-Aspartate4-semialdehyde + NADPH in the cytosol_0. L-Homoserine:NADP+ oxidoreductase (EC 1.1.1.3), encoded by kb|g.2283.peg.1842.
- NAD + L-Homoserine <-> H+ + L-Aspartate4-semialdehyde + NADH in the cytosol_0. L-Homoserine:NAD+ oxidoreductase (EC 1.1.1.3), encoded by kb|g.2283.peg.1842.
- phosphoserine + 2-Oxoglutarate <-> 3-Phosphonooxypyruvate + L-Glutamate in the cytosol_0. 3-Phosphoserine:2-oxoglutarate aminotransferase (EC 2.6.1.52), encoded by kb|g.2283.peg.365.
- NAD + 3-Phosphoglycerate <-> H+ + NADH + 3-Phosphonooxypyruvate in the cytosol_0. 3-Phospho-D-glycerate:NAD+ 2-oxidoreductase (EC 1.1.1.95), encoded by kb|g.2283.peg.1139 or kb|g.2283.peg.353 or kb|g.2283.peg.715.
- ATP + L-Homoserine <-> O-Phospho-L-homoserine + ADP in the cytosol_0. ATP:L-homoserine O-phosphotransferase (EC 2.7.1.39), encoded by kb|g.2283.peg.718.
- H2O + O-Phospho-L-homoserine -> L-Threonine + H+ + Phosphate in the cytosol_0. O-Phospho-L-homoserine phospho-lyase (adding water) (EC 4.2.99.2), encoded by kb|g.2283.peg.434.
- L-Threonine <-> Acetaldehyde + Glycine in the cytosol_0. L-Threonine acetaldehyde-lyase (EC 4.1.2.5), encoded by kb|g.2283.peg.1331.
- H2O + 5-10-Methylenetetrahydrofolate + Glycine <-> Tetrahydrofolate + L-Serine in the cytosol_0. 5,10-Methylenetetrahydrofolate:glycine hydroxymethyltransferase (EC 2.1.2.1), encoded by kb|g.2283.peg.844.
- Indoleglycerol phosphate + L-Serine -> L-Tryptophan + Glyceraldehyde3-phosphate + H2O in the cytosol_0. L-Serine hydro-lyase (adding indoleglycerol-phosphate) (EC 4.2.1.20), encoded by kb|g.2283.peg.1964 and kb|g.2283.peg.1868.
- L-Serine -> Pyruvate + NH3 in the cytosol_0. L-serine ammonia-lyase (EC 4.3.1.17), encoded by kb|g.2283.peg.1537.
- H+ + Succinyl-CoA + Glycine -> 5-Aminolevulinate + CO2 + CoA in the cytosol_0. Succinyl-CoA:glycine C-succinyl-transferase(decarboxylating) (EC 2.3.1.37), encoded by kb|g.2283.peg.670.
- L-Threonine -> NH3 + 2-Oxobutyrate in the cytosol_0. L-threonine ammonia-lyase (EC 4.3.1.19), encoded by kb|g.2283.peg.677.
- H+ + ATP + L-Aspartate <-> 4-Phospho-L-aspartate + ADP in the cytosol_0. ATP:L-aspartate 4-phosphotransferase (EC 2.7.2.4), encoded by kb|g.2283.peg.801.
- 4-Phospho-L-aspartate + NADPH -> NADP + L-Aspartate4-semialdehyde + Phosphate in the cytosol_0. L-Aspartate-4-semialdehyde:NADP+ oxidoreductase (phosphorylating) (EC 1.2.1.11), encoded by kb|g.2283.peg.1548.
- ATP + Glycerate <-> 3-Phosphoglycerate + ADP in the cytosol_0. ATP:(R)-glycerate 3-phosphotransferase (EC 2.7.1.31), encoded by kb|g.2283.peg.1474.
- phosphoserine + H2O -> H+ + Phosphate + L-Serine in the cytosol_0. L-O-Phosphoserine phosphohydrolase (EC 3.1.3.3), encoded by kb|g.2283.peg.528 or kb|g.2283.peg.1921.

Genes: kb|g.2283.peg.1331, kb|g.2283.peg.1842, kb|g.2283.peg.1139, kb|g.2283.peg.353, kb|g.2283.peg.715, kb|g.2283.peg.677, kb|g.2283.peg.434, kb|g.2283.peg.1964, kb|g.2283.peg.1868, kb|g.2283.peg.365, kb|g.2283.peg.718, kb|g.2283.peg.844, kb|g.2283.peg.670, kb|g.2283.peg.1537, kb|g.2283.peg.801, kb|g.2283.peg.1474, kb|g.2283.peg.1548, kb|g.2283.peg.528, kb|g.2283.peg.1921

Subsystem: Glycine, serine and threonine metabolism